One subsystem of MegaModel for ASV00004 from 2 GCFs (ModelSEED/ProjectNotebooks), a genome-scale metabolic model of an organism or community that the file does not name: 12 reactions and 2 genes.
The model file names no subsystems; reactions are grouped by the subsystem or pathway that their identifiers have in BiGG, VMH, KEGG or MetaCyc, so a group may be only a fragment of its pathway.

1. Orotidine-5-phosphate pyrophosphate phosphoribosyltransferase, EC 2.4.2.10
   Orotate + 5-Phospho-alpha-D-ribose 1-diphosphate -> Orotidine 5-phosphate + Diphosphate  (cytosol)
   Genes: 930942.3.958_13.peg
   MetaNetX MNXR69599

2. cytidine kinase (dCTP:Cytidine), EC 2.7.1.48
   Cytidine + dCTP -> CMP + dCDP + H+  (cytosol)
   Genes: g.3735.peg.1411
   MetaNetX MNXR73903

3. cytidine kinase (dUTP:Cytidine), EC 2.7.1.48
   Cytidine + dUTP -> CMP + dUDP + H+  (cytosol)
   Genes: g.3735.peg.1411
   MetaNetX MNXR73904

4. cytidine kinase (dATP:Cytidine), EC 2.7.1.48
   Cytidine + dATP -> CMP + dADP + H+  (cytosol)
   Genes: g.3735.peg.1411
   MetaNetX MNXR59265

5. cytidine kinase (dGTP:Cytidine), EC 2.7.1.48
   Cytidine + dGTP -> CMP + dGDP + H+  (cytosol)
   Genes: g.3735.peg.1411
   MetaNetX MNXR73843

6. cytidine kinase (dTTP:Cytidine), EC 2.7.1.48
   Cytidine + dTTP -> CMP + dTDP + H+  (cytosol)
   Genes: g.3735.peg.1411
   MetaNetX MNXR73844

7. uridine kinase (UTP:Uridine), EC 2.7.1.48
   Uridine + UTP -> H+ + UDP + UMP  (cytosol)
   Genes: g.3735.peg.1411
   MetaNetX MNXR73712

8. uridine kinase (dCTP:Uridine), EC 2.7.1.48
   dCTP + Uridine -> dCDP + H+ + UMP  (cytosol)
   Genes: g.3735.peg.1411
   MetaNetX MNXR73895

9. uridine kinase (dUTP:Uridine), EC 2.7.1.48
   dUTP + Uridine -> dUDP + H+ + UMP  (cytosol)
   Genes: g.3735.peg.1411
   MetaNetX MNXR73896

10. uridine kinase (dATP:Uridine), EC 2.7.1.48
   dATP + Uridine -> dADP + H+ + UMP  (cytosol)
   Genes: g.3735.peg.1411
   MetaNetX MNXR59266

11. uridine kinase (dGTP:Uridine), EC 2.7.1.48
   dGTP + Uridine -> dGDP + H+ + UMP  (cytosol)
   Genes: g.3735.peg.1411
   MetaNetX MNXR73814

12. uridine kinase (dTTP:Uridine), EC 2.7.1.48
   dTTP + Uridine -> dTDP + H+ + UMP  (cytosol)
   Genes: g.3735.peg.1411
   MetaNetX MNXR73845

Genes: 930942.3.958_13.peg, g.3735.peg.1411

Subsystem: Pyrimidine synthesis